Amino Acid Metabolism in Achromobacter
Subsystem of Ax_model_Jan_17_2025 (sDiegoMart/coralme), a genome-scale metabolic model of Achromobacter. It holds 13 reactions.

reaction | equation | compartment | EC | gene rule | PMID
Aminopeptidase | H2O + Gly glu L ⇌ L-Glutamate + Glycine | cytosol | - | - | -
Aminopeptidase | H2O + Ala L glu L ⇌ L-Glutamate + L-Alanine | cytosol | - | - | -
Aminopeptidase | H2O + L alanylglycine ⇌ L-Alanine + Glycine | cytosol | - | - | -
Aminopeptidase | H2O + Ala L asp L ⇌ L-Aspartate + L-Alanine | cytosol | - | - | -
Aminopeptidase | H2O + Ala Gln ⇌ L-Glutamine + L-Alanine | cytosol | - | - | -
Aminopeptidase | H2O + Ala His ⇌ L-Alanine + L-Histidine | cytosol | - | - | -
Aminopeptidase | H2O + Ala Leu ⇌ L-Alanine + L-Leucine | cytosol | - | - | -
Aminopeptidase | H2O + Ala L Thr L ⇌ L-Threonine + L-Alanine | cytosol | - | - | -
Aminopeptidase | H2O + Met L ala L ⇌ L-Methionine + L-Alanine | cytosol | - | - | -
Aminopeptidase | H2O + Gly Met ⇌ L-Methionine + Glycine | cytosol | - | - | -
Aminopeptidase | H2O + Gly asn L ⇌ Glycine + L-Asparagine | cytosol | - | - | -
Aminopeptidase | H2O + Gly Gln ⇌ L-Glutamine + Glycine | cytosol | - | - | -
Aminopeptidase | H2O + Gly pro L → Glycine + L-Proline | cytosol | - | - | -